A KEGG organism pathway
Organism: Burkholderia vietnamiensis LMG 10929 (Prokaryotes > Bacteria > Betaproteobacteria > Burkholderia)
The steps and any description are KEGG's general ones. This genome's genes are matched to them by orthology.

Reaction sequence 1
Step 1: Catechol => cis,cis-Muconate. Catechol + Oxygen <=> cis,cis-Muconate (R00817, EC 1.13.11.1). Catalysed by catechol 1,2-dioxygenase: catA (AK36_4537), catA (AK36_5307).
Step 2: cis,cis-Muconate <=> (S)-5-Oxo-2,5-dihydrofuran-2-acetate (R06989, EC 5.5.1.1). Catalysed by muconate cycloisomerase: AK36_4536.
Step 3: (S)-5-Oxo-2,5-dihydrofuran-2-acetate <=> 2-Oxo-2,3-dihydrofuran-5-acetate (R06990, EC 5.3.3.4). Catalysed by muconolactone D-isomerase: catC (AK36_4538).
Step 4: 2-Oxo-2,3-dihydrofuran-5-acetate => 3-Oxoadipate. 2-Oxo-2,3-dihydrofuran-5-acetate + H2O <=> 3-Oxoadipate (R02991, EC 3.1.1.24). Catalysed by 3-oxoadipate enol-lactonase: AK36_3473, pcaD (AK36_4966).

Further reactions
Catechol => 2-Hydroxymuconate semialdehyde. Catechol + Oxygen <=> 2-Hydroxymuconate semialdehyde (R00816, EC 1.13.11.2). Catalysed by catechol 2,3-dioxygenase: AK36_5077.
2-Hydroxy-2,4-pentadienoate => 4-Hydroxy-2-oxopentanoate. 2-Hydroxy-2,4-pentadienoate + H2O <=> 4-Hydroxy-2-oxopentanoate (R02601, EC 4.2.1.80). Catalysed by 2-keto-4-pentenoate hydratase: mhpD (AK36_3500).
4-Hydroxy-2-oxopentanoate => Acetaldehyde + Pyruvate. Acetaldehyde + Pyruvate <=> 4-Hydroxy-2-oxopentanoate (R00750, EC 4.1.3.39). Catalysed by 4-hydroxy 2-oxovalerate aldolase: dmpG (AK36_3502).
Acetaldehyde <=> Acetyl-CoA. Acetaldehyde + CoA + NAD+ <=> Acetyl-CoA + NADH + H+ (R00228, EC 1.2.1.10). Catalysed by acetaldehyde dehydrogenase: AK36_3501.
2-Hydroxymuconate <=> gamma-Oxalocrotonate (R03966, EC 5.3.2.6). Catalysed by 4-oxalocrotonate tautomerase: AK36_4467.
3-Oxoadipate => 3-Oxoadipyl-CoA. Succinyl-CoA + 3-Oxoadipate <=> Succinate + 3-Oxoadipyl-CoA (R02990, EC 2.8.3.6). Catalysed by 3-oxoadipate CoA-transferase, alpha subunit: AK36_4963; 3-oxoadipate CoA-transferase, beta subunit: pcaJ (AK36_4964).
3-Oxoadipyl-CoA => Succinyl-CoA + Acetyl-CoA. Succinyl-CoA + Acetyl-CoA <=> CoA + 3-Oxoadipyl-CoA (R00829, EC 2.3.1.16, 2.3.1.174). Catalysed by acetyl-CoA acyltransferase: AK36_1981, AK36_1177; 3-oxoadipyl-CoA thiolase: pcaF (AK36_293), pcaF (AK36_3167).
3,4-Dihydroxybenzoate => 3-Carboxy-cis,cis-muconate. 3,4-Dihydroxybenzoate + Oxygen <=> 3-Carboxy-cis,cis-muconate (R01631, EC 1.13.11.3). Catalysed by protocatechuate 3,4-dioxygenase, alpha subunit: pcaG (AK36_4178); protocatechuate 3,4-dioxygenase, beta subunit: pcaH (AK36_4177).
3-Carboxy-cis,cis-muconate => 2-Carboxy-2,5-dihydro-5-oxofuran-2-acetate. 2-Carboxy-2,5-dihydro-5-oxofuran-2-acetate <=> 3-Carboxy-cis,cis-muconate (R03307, EC 5.5.1.2). Catalysed by 3-carboxy-cis,cis-muconate cycloisomerase: pcaB (AK36_4965).
2-Carboxy-2,5-dihydro-5-oxofuran-2-acetate <=> 2-Oxo-2,3-dihydrofuran-5-acetate. 2-Carboxy-2,5-dihydro-5-oxofuran-2-acetate <=> 2-Oxo-2,3-dihydrofuran-5-acetate + CO2 (R03470, EC 4.1.1.44). Catalysed by 4-carboxymuconolactone decarboxylase: AK36_2074, AK36_3981, AK36_4268, AK36_4607, pcaC (AK36_4967), AK36_5945.
4-Hydroxybenzoate <=> 3,4-Dihydroxybenzoate. 4-Hydroxybenzoate + Oxygen + NADPH + H+ <=> 3,4-Dihydroxybenzoate + NADP+ + H2O (R01298, EC 1.14.13.2). Catalysed by p-hydroxybenzoate 3-monooxygenase: pobA (AK36_4962).
Pimeloyl-CoA => 6-Carboxyhex-2-enoyl-CoA. Pimeloyl-CoA + NAD+ <=> 6-Carboxyhex-2-enoyl-CoA + NADH + H+ (R05311, EC 1.3.1.62). Catalysed by pimeloyl-CoA dehydrogenase large subunit: AK36_1650; pimeloyl-CoA dehydrogenase small subunit: AK36_1027, AK36_1651.
3-Hydroxypimeloyl-CoA => 3-Oxopimeloyl-CoA. 3-Hydroxypimeloyl-CoA + NAD+ <=> 3-Oxopimeloyl-CoA + NADH + H+ (R05305, EC 1.1.1.35). Catalysed by 3-hydroxyacyl-CoA dehydrogenase: AK36_1025, AK36_1176, AK36_1979.
3-Oxopimeloyl-CoA => Glutaryl-CoA. 3-Oxopimeloyl-CoA + CoA <=> Glutaryl-CoA + Acetyl-CoA (R05586, EC 2.3.1.16). Catalysed by acetyl-CoA acyltransferase: AK36_1981, AK36_1177.
Glutaryl-CoA => Crotonoyl-CoA. Glutaryl-CoA + Electron-transferring flavoprotein <=> Crotonoyl-CoA + Reduced electron-transferring flavoprotein + CO2 (R02488, EC 1.3.8.6). Catalysed by glutaryl-CoA dehydrogenase: AK36_55.
Crotonoyl-CoA => (S)-3-Hydroxybutanoyl-CoA. (S)-3-Hydroxybutanoyl-CoA <=> Crotonoyl-CoA + H2O (R03026, EC 4.2.1.17). Catalysed by enoyl-CoA hydratase: AK36_291.
(S)-3-Hydroxybutanoyl-CoA => Acetoacetyl-CoA. (S)-3-Hydroxybutanoyl-CoA + NADP+ <=> Acetoacetyl-CoA + NADPH + H+ (R01976, EC 1.1.1.157). Catalysed by 3-hydroxybutyryl-CoA dehydrogenase: AK36_3823, AK36_5137.
Acetoacetyl-CoA => Acetyl-CoA. 2 Acetyl-CoA <=> CoA + Acetoacetyl-CoA (R00238, EC 2.3.1.16, 2.3.1.9). Catalysed by acetyl-CoA C-acetyltransferase: AK36_1125, AK36_1981, AK36_2127, thlA (AK36_4684), AK36_5006, AK36_5136; acetyl-CoA acyltransferase: AK36_1981, AK36_1177.
3-Sulfocatechol => 2-Hydroxymuconate. 3-Sulfocatechol + Oxygen + H2O <=> 2-Hydroxymuconate + Sulfite (R07795, EC 1.13.11.2). Catalysed by catechol 2,3-dioxygenase: AK36_5077.
Benzoate => (1R,6S)-1,6-Dihydroxycyclohexa-2,4-diene-1-carboxylate. Benzoate + NADH + H+ + Oxygen <=> (1R,6S)-1,6-Dihydroxycyclohexa-2,4-diene-1-carboxylate + NAD+ (R05621, EC 1.14.12.10). Catalysed by benzoate/toluate 1,2-dioxygenase subunit alpha: AK36_5308; benzoate/toluate 1,2-dioxygenase subunit beta: benB (AK36_5309); benzoate/toluate 1,2-dioxygenase reductase component: AK36_5310.
(1R,6S)-1,6-Dihydroxycyclohexa-2,4-diene-1-carboxylate => Catechol. (1R,6S)-1,6-Dihydroxycyclohexa-2,4-diene-1-carboxylate + NAD+ <=> Catechol + NADH + CO2 + H+ (R00813, EC 1.3.1.25). Catalysed by dihydroxycyclohexadiene carboxylate dehydrogenase: AK36_5311.
Benzoate => (1R,6S)-1,6-Dihydroxycyclohexa-2,4-diene-1-carboxylate. Benzoate + NADPH + H+ + Oxygen <=> (1R,6S)-1,6-Dihydroxycyclohexa-2,4-diene-1-carboxylate + NADP+ (R05622, EC 1.14.12.10). Catalysed by benzoate/toluate 1,2-dioxygenase subunit alpha: AK36_5308; benzoate/toluate 1,2-dioxygenase subunit beta: benB; benzoate/toluate 1,2-dioxygenase reductase component: AK36_5310.

Name of this pathway: Benzoate degradation - Burkholderia vietnamiensis LMG 10929
KEGG pathway bve00362
Class: Metabolism > Xenobiotics biodegradation and metabolism

Modules complete in this genome
Benzoate degradation, benzoate => catechol / methylbenzoate => methylcatechol (M00551)
Catechol ortho-cleavage, catechol => 3-oxoadipate (M00568)
